1261070.4 (emmamglass/bacterialvaginosis_interactions): Citrate cycle (TCA cycle)
Organism: Gardnerella vaginalis JCP8481B
4 reactions and 4 genes.
The model file names no subsystems; reactions are grouped by the subsystem or pathway that their identifiers have in BiGG, VMH, KEGG or MetaCyc, so a group may be only a fragment of its pathway.
Identifiers like gva:HMPREF0424_0636 are KEGG genes, often of other species, which seem to stand in for this genome's matching genes.

1. Complex_II, EC 1.3.5.1
   Succinate + Q <=> Fumarate + QH2  (cytosol)
   Genes: gva:HMPREF0424_0636 or gva:HMPREF0424_0867

2. Fumarate Hydratase, EC 4.2.1.2
   L-Malate <=> H2O + Fumarate  (cytosol)
   Genes: ccv:CCV52592_0433

3. Malate Dehydrogenase (Nad), EC 1.1.1.299, 1.1.1.37
   L-Malate + NAD <=> NADH + Oxaloacetate + H+  (cytosol)
   Genes: gva:HMPREF0424_0584

4. Acetyl-Coa:Oxaloacetate C-Acetyltransferase [(Pro-S)-Carboxymethyl-Forming, Adp-Phosphorylating], EC 2.3.3.8
   ATP + CoA + Citrate <=> ADP + Phosphate + Acetyl-CoA + Oxaloacetate  (cytosol)